Pathway: Naphthalene degradation - Leptospirillum ferriphilum YSK
KEGG pathway lfp00626
Organism: Leptospirillum ferriphilum YSK (Prokaryotes > Bacteria > Nitrospirota > Leptospirillum)
Genes are placed on KEGG's reference pathway by orthology. The organism may not use every step.
Class: Metabolism > Xenobiotics biodegradation and metabolism

Reactions:
- 1-Hydroxymethylnaphthalene => 1-Naphthaldehyde. 1-Hydroxymethylnaphthalene + NAD+ <=> 1-Naphthaldehyde + NADH + H+ (R06917, EC 1.1.1.1). Catalysed by alcohol dehydrogenase, propanol-preferring: Y981_01965.
- (2-Naphthyl)methanol => 2-Naphthaldehyde. (2-Naphthyl)methanol + NAD+ <=> 2-Naphthaldehyde + NADH + H+ (R06927, EC 1.1.1.1). Catalysed by alcohol dehydrogenase, propanol-preferring: Y981_01965.
